D-galacturonate degradation I in an organism or community that the file does not name
Subsystem of SRR22360819_bin.13 (ParkinsonLab/Chicken_microbiome), a genome-scale metabolic model of an organism or community that the file does not name. It holds 6 reactions and 2 genes.

reaction | equation | compartment | EC | gene rule | PMID
rxn01080_c0: D-glucuronate aldose-ketose-isomerase | Glucuronate ⇌ D-Fructuronate | cytosol | 5.3.1.12 | k141_110199_12690_14015 | -
rxn15213_c0: D-glucuronate aldose-ketose-isomerase | beta-D-Glucuronic acid ⇌ D-Fructuronate | cytosol | 5.3.1.12 | k141_110199_12690_14015 | -
rxn01123_c0: ATP:2-dehydro-3-deoxy-D-gluconate 6-phosphotransferase | ATP + 2-keto-3-deoxygluconate → H+ + ADP + 2-Keto-3-deoxy-6-phosphogluconate | cytosol | 2.7.1.178, 2.7.1.45 | k141_140831_9384_10355 | -
rxn01457_c0: D-Galacturonate aldose-ketose-isomerase | D-Galacturonate ⇌ D-Tagaturonate | cytosol | 5.3.1.12 | k141_110199_12690_14015 | -
rxn15293_c0: D-Galacturonate aldose-ketose-isomerase | galacturonate ⇌ D-Tagaturonate | cytosol | 5.3.1.12 | k141_110199_12690_14015 | -
rxn15220_c0: ATP:2-dehydro-3-deoxy-D-gluconate 6-phosphotransferase | ATP + 2-keto-3-deoxygluconate → H+ + ADP + 2-Dehydro-3-deoxy-D-galactonate 6-phosphate | cytosol | 2.7.1.178, 2.7.1.45 | k141_140831_9384_10355 | -

Genes: k141_110199_12690_14015, k141_140831_9384_10355